A KEGG organism pathway
Organism: Vibrio sp. D3 (Prokaryotes > Bacteria > other Gammaproteobacteria > Vibrio)
Derived from the reference map by orthology, which does not show that the pathway is active here.
Only part of this genome's gene assignments is listed here.

## Genes
xthA (ACHFJ9_13085): exodeoxyribonuclease III [K01142; EC 3.1.11.2]
nfo (ACHFJ9_10415): deoxyribonuclease IV [K01151; EC 3.1.21.2]
ligA (ACHFJ9_12070): DNA ligase (NAD+) [K01972; EC 6.5.1.2]
polA (ACHFJ9_08595): DNA polymerase I [K02335; EC 2.7.7.7]
mutY (ACHFJ9_20555): A/G-specific adenine glycosylase [K03575; EC 3.2.2.31]
ung (ACHFJ9_10420): uracil-DNA glycosylase [K03648; EC 3.2.2.27]
recJ (ACHFJ9_10475): single-stranded-DNA-specific exonuclease [K07462; EC 3.1.-.-]
mutM (ACHFJ9_08980): formamidopyrimidine-DNA glycosylase [K10563; EC 3.2.2.23, 4.2.99.18]
nth (ACHFJ9_18025): endonuclease III [K10773; EC 3.2.2.-, 4.2.99.18]

Name of this pathway: Base excision repair - Vibrio sp. D3
KEGG pathway vii03410
Class: Genetic Information Processing > Replication and repair

Base excision repair (BER) is the predominant DNA damage repair pathway for the processing of small base lesions, derived from oxidation and alkylation damages. BER is normally defined as DNA repair initiated by lesion-specific DNA glycosylases and completed by either of the two sub-pathways: short-patch BER where only one nucleotide is replaced and long-patch BER where 2-13 nucleotides are replaced. Each sub-pathway of BER relies on the formation of protein complexes that assemble at the site of the DNA lesion and facilitate repair in a coordinated fashion. This process of complex formation appears to provide an increase in specificity and efficiency to the BER pathway, thereby facilitating the maintenance of genome integrity by preventing the accumulation of highly toxic repair intermediates.
